I48 (AGStecher/OMM12-Resource): glycine betaine degradation I
Organism: Bacteroides caecimuris
6 reactions and 2 genes.

- Homocysteine + BET -> L-Methionine + Dimethylglycine in the cytosol. Trimethylaminoacetate:L-homosysteine S-methyltransferase (EC 2.1.1.5), encoded by QQR17997_1.
- L-Serine -> Pyruvate + NH3 in the cytosol. L-serine ammonia-lyase (EC 4.3.1.17, 4.2.1.13), no gene assigned.
- L-Serine <-> H2O + Dehydroalanine in the cytosol. L-Serine hydro-lyase (deaminating) (EC 4.3.1.17, 4.2.1.13), no gene assigned.
- H2O + Dehydroalanine -> Pyruvate + NH3 in the cytosol. 2-Aminoacrylate aminohydrolase (EC 4.3.1.17, 4.2.1.13), no gene assigned.
- H2O + Glycine + 5-10-Methylenetetrahydrofolate <-> L-Serine + Tetrahydrofolate in the cytosol. 5,10-Methylenetetrahydrofolate:glycine hydroxymethyltransferase (EC 2.1.2.1), encoded by QQR17418_1.
- L-Serine + H4MPT -> H2O + Glycine + 5,10-Methylenetetrahydromethanopterin in the cytosol. 5,10-methylenetetrahydromethanopterin:glycine hydroxymethyltransferase (EC 2.1.2.1), encoded by QQR17418_1. Closed in the default model.

Genes: QQR17418_1, QQR17997_1